One subsystem of AGORA2 Helicobacter pylori Hp A 9, a genome-scale metabolic model of Helicobacter pylori Hp A 9, version 2.01: 15 reactions and 16 genes.
Reactions are grouped by the subsystem they have in other AGORA2 strains.

1. O3-acetyl-L-serine:pyrazole 1-(2-amino-2-carboxyethyl)transferase
   O-Acetyl-L-serine + Pyrazole <=> Acetate + beta-Pyrazol-1-ylalanine + H+  (cytoplasm)
   Genes: WP_000858162.1

2. L-2-amino-3-oxobutanoate decarboxylation (spontaneous), EC 1.1.1.381
   L-2-amino-3-oxobutanoic acid + H+ => ammonioacetone + CO2  (cytoplasm)
   Genes: AYS31_RS05165

3. aspartate kinase, irreversible
   L-aspartate + ATP => 4-Phospho-L-aspartate + ADP  (cytoplasm)
   Genes: 992034.3.1337.peg

4. aspartate-semialdehyde dehydrogenase, EC 1.2.1.11
   L-Aspartate 4-semialdehyde + NADP+ + phosphate <=> 4-Phospho-L-aspartate + H+ + NADPH  (cytoplasm)
   Genes: 992034.3.1294_2.peg

5. choline dehydrogenase, EC 1.1.1.-, 1.1.1.1
   Choline + NAD+ => betaine aldehyde + H+ + NADH  (cytoplasm)
   Genes: AYS31_RS07470 or AYS31_RS01740

6. homoserine dehydrogenase (NADH), EC 1.1.1.3
   L-homoserine + NAD+ <=> L-Aspartate 4-semialdehyde + H+ + NADH  (cytoplasm)
   Genes: 992034.3.649.peg

7. homoserine dehydrogenase (NADPH), EC 1.1.1.3
   L-homoserine + NADP+ <=> L-Aspartate 4-semialdehyde + H+ + NADPH  (cytoplasm)
   Genes: 992034.3.649.peg

8. homoserine kinase, EC 2.7.1.39
   ATP + L-homoserine => ADP + H+ + O-phosphonato-L-homoserine(2-)  (cytoplasm)
   Genes: 992034.3.909_6.peg

9. Threonine Synthase, EC 4.2.3.1
   H2O + O-phosphonato-L-homoserine(2-) => phosphate + L-threonine  (cytoplasm)
   Genes: 992034.3.138.peg

10. O-carbamoyl-L-serine ammonia-lyase (decarboxylating; pyruvate-forming)
   H2O + H+ + O-Carbamoyl-L-serine <=> CO2 + 2 Ammonium + Pyruvate  (cytoplasm)
   Genes: WP_000135974.1

11. 3-Phospho-D-glycerateNAD+ 2-oxidoreductase, EC 1.1.1.95
   3-Phospho-D-glycerate + NAD+ <=> 3-phosphonatooxypyruvate(3-) + H+ + NADH  (cytoplasm)
   Genes: 992034.3.136.peg or 992034.3.416.peg

12. Phosphoserine Transaminase, EC 2.6.1.52
   3-phosphonatooxypyruvate(3-) + L-glutamate => 2-Oxoglutarate + O-Phospho-L-serine  (cytoplasm)
   Genes: 992034.3.556_2.peg

13. Phosphoserine Phosphatase (L-Serine), EC 3.1.3.3
   H2O + O-Phospho-L-serine => phosphate + L-serine  (cytoplasm)
   Genes: 992034.3.1105_4.peg

14. L-Serine hydro-lyase (adding homocysteine)
   Hydrogen sulfide + L-serine => L-cysteine + H2O  (cytoplasm)
   Genes: AYS31_RS00695

15. Glycine Hydroxymethyltransferase, Reversible, EC 2.1.2.1
   L-serine + 5,6,7,8-Tetrahydrofolate <=> Glycine + H2O + 5,10-Methylenetetrahydrofolate  (cytoplasm)
   Genes: 992034.3.228.peg

Subsystem: Glycine, serine, alanine, and threonine metabolism